One subsystem of 1950427.0 (lanl/friendlyNets), a genome-scale metabolic model of Bacteroidales bacterium UBA1745: 8 reactions and 9 genes.
The model file names no subsystems; reactions are grouped by the subsystem or pathway that their identifiers have in BiGG, VMH, KEGG or MetaCyc, so a group may be only a fragment of its pathway.

1. (S)-malate:NAD+ oxidoreductase, EC 1.1.1.299, 1.1.1.37
   L-Malate + NAD <=> NADH + Oxaloacetate + H+  (cytosol)
   Genes: MDA3822586.1

2. acetyl-CoA:oxaloacetate C-acetyltransferase (thioester-hydrolysing), EC 2.3.3.1, 2.3.3.16, 2.3.3.3
   H2O + Acetyl-CoA + Oxaloacetate => CoA + H+ + Citrate  (cytosol)
   Genes: MDA3821017.1 or MDA3821109.1

3. citrate hydro-lyase (cis-aconitate-forming), EC 4.2.1.3, 4.2.1.4
   Citrate <=> H2O + cis-Aconitate  (cytosol)
   Genes: MDA3821240.1 or MDA3823252.1

4. isocitrate hydro-lyase (cis-aconitate-forming), EC 4.2.1.3
   Isocitrate <=> cis-Aconitate + H2O  (cytosol)
   Genes: MDA3821240.1 or MDA3823252.1

5. Succinate:CoA ligase (ADP-forming), EC 6.2.1.5
   ATP + CoA + Succinate => Succinyl-CoA + ADP + Phosphate  (cytosol)
   Genes: MDA3823080.1

6. 2-oxoglutarate:ferredoxin oxidoreductase (decarboxylating), EC 1.2.7.3
   CoA + 2-Oxoglutarate + 2 Oxidizedferredoxin => CO2 + H+ + Succinyl-CoA + 2 Reducedferredoxin  (cytosol)
   Genes: MDA3823817.1 or MDA3823816.1 or MDA3823816.1

7. 3-Carboxy-1-hydroxypropyl-ThPP:lipoamde, EC 1.2.4.2
   3-Carboxy-1-hydroxypropyl-ThPP + Lipoamide <=> S-Succinyldihydrolipoamide + TPP  (cytosol)
   Genes: MDA3821465.1

8. 2-Oxoglutarate:Thiamin diphosphate 2-oxidoreductase(decarboxylating, EC 1.2.4.2
   2-Oxoglutarate + TPP + H+ => CO2 + 3-Carboxy-1-hydroxypropyl-ThPP  (cytosol)
   Genes: MDA3821465.1

Genes: MDA3821465.1, MDA3822586.1, MDA3823080.1, MDA3821240.1, MDA3823252.1, MDA3821017.1, MDA3821109.1, MDA3823817.1, MDA3823816.1

Subsystem: Citrate cycle (TCA cycle)